Transport in an organism or community that the file does not name (part 91 of 110)
Subsystem of modelKMX_EST (edkerk/pcSecYeastSpecies), a genome-scale metabolic model of an organism or community that the file does not name. It holds 21473 reactions and 269 genes.
The model file names no subsystems; reactions are grouped by the subsystem or pathway that their identifiers have in BiGG, VMH, KEGG or MetaCyc, so a group may be only a fragment of its pathway.

16673. antiport: H+ vs L-phenylalanine [e]<=>[c] (r_1468_5_fwd)
   H+ [cytoplasm] + L-phenylalanine [extracellular] → H+ [extracellular] + L-phenylalanine [cytoplasm]
   Genes: KLMA_10394

16674. antiport: H+ vs L-phenylalanine [e]<=>[c] (r_1468_6_fwd)
   H+ [cytoplasm] + L-phenylalanine [extracellular] → H+ [extracellular] + L-phenylalanine [cytoplasm]
   Genes: KLMA_10071

16675. antiport: H+ vs L-phenylalanine [e]<=>[c] (r_1468_7_fwd)
   H+ [cytoplasm] + L-phenylalanine [extracellular] → H+ [extracellular] + L-phenylalanine [cytoplasm]
   Genes: KLMA_80054

16676. antiport: H+ vs L-phenylalanine [e]<=>[c] (r_1468_8_fwd)
   H+ [cytoplasm] + L-phenylalanine [extracellular] → H+ [extracellular] + L-phenylalanine [cytoplasm]
   Genes: KLMA_80071

16677. antiport: H+ vs L-phenylalanine [e]<=>[c] (r_1468_9_fwd)
   H+ [cytoplasm] + L-phenylalanine [extracellular] → H+ [extracellular] + L-phenylalanine [cytoplasm]
   Genes: KLMA_10009

16678. diffusion: L-phenylalanine [e]<=>[c] (r_1663_fwd)
   L-phenylalanine [extracellular] → L-phenylalanine [cytoplasm]
   Genes: KLMA_10311

16679. active diffusion: L-proline [c]=>[e] (r_1266_1)
   ATP [cytoplasm] + H2O [cytoplasm] + L-proline [cytoplasm] → H+ [cytoplasm] + ADP [cytoplasm] + phosphate [cytoplasm] + L-proline [extracellular]
   Genes: KLMA_20471

16680. active diffusion: L-proline [e]=>[c] (r_1267_1)
   ATP [cytoplasm] + H2O [cytoplasm] + L-proline [extracellular] → H+ [cytoplasm] + ADP [cytoplasm] + phosphate [cytoplasm] + L-proline [cytoplasm]
   Genes: KLMA_10655

16681. active diffusion: L-proline [c]=>[e] (r_1266_2)
   ATP [cytoplasm] + H2O [cytoplasm] + L-proline [cytoplasm] → H+ [cytoplasm] + ADP [cytoplasm] + phosphate [cytoplasm] + L-proline [extracellular]
   Genes: KLMA_10655

16682. active diffusion: L-proline [e]=>[c] (r_1267_2)
   ATP [cytoplasm] + H2O [cytoplasm] + L-proline [extracellular] → H+ [cytoplasm] + ADP [cytoplasm] + phosphate [cytoplasm] + L-proline [cytoplasm]
   Genes: KLMA_40244

16683. active diffusion: L-proline [c]=>[e] (r_1266_3)
   ATP [cytoplasm] + H2O [cytoplasm] + L-proline [cytoplasm] → H+ [cytoplasm] + ADP [cytoplasm] + phosphate [cytoplasm] + L-proline [extracellular]
   Genes: KLMA_40244

16684. active diffusion: L-proline [e]=>[c] (r_1267_3)
   ATP [cytoplasm] + H2O [cytoplasm] + L-proline [extracellular] → H+ [cytoplasm] + ADP [cytoplasm] + phosphate [cytoplasm] + L-proline [cytoplasm]
   Genes: KLMA_40245

16685. active diffusion: L-proline [c]=>[e] (r_1266_4)
   ATP [cytoplasm] + H2O [cytoplasm] + L-proline [cytoplasm] → H+ [cytoplasm] + ADP [cytoplasm] + phosphate [cytoplasm] + L-proline [extracellular]
   Genes: KLMA_40245

16686. active diffusion: L-proline [e]=>[c] (r_1267_4)
   ATP [cytoplasm] + H2O [cytoplasm] + L-proline [extracellular] → H+ [cytoplasm] + ADP [cytoplasm] + phosphate [cytoplasm] + L-proline [cytoplasm]
   Genes: KLMA_10653

16687. active diffusion: L-proline [c]=>[e] (r_1266_5)
   ATP [cytoplasm] + H2O [cytoplasm] + L-proline [cytoplasm] → H+ [cytoplasm] + ADP [cytoplasm] + phosphate [cytoplasm] + L-proline [extracellular]
   Genes: KLMA_10653

16688. symport: H+, L-proline [e]<=>[c] (r_1372_1_fwd)
   H+ [extracellular] + L-proline [extracellular] → H+ [cytoplasm] + L-proline [cytoplasm]
   Genes: KLMA_20258

16689. symport: H+, L-proline [e]<=>[c] (r_1372_1_rvs)
   H+ [cytoplasm] + L-proline [cytoplasm] → H+ [extracellular] + L-proline [extracellular]
   Genes: KLMA_20258

16690. symport: H+, L-proline [e]<=>[c] (r_1372_2_fwd)
   H+ [extracellular] + L-proline [extracellular] → H+ [cytoplasm] + L-proline [cytoplasm]
   Genes: KLMA_60073

16691. symport: H+, L-proline [e]<=>[c] (r_1372_2_rvs)
   H+ [cytoplasm] + L-proline [cytoplasm] → H+ [extracellular] + L-proline [extracellular]
   Genes: KLMA_60073

16692. symport: H+, L-proline [e]=>[c] (r_1373_1)
   H+ [extracellular] + L-proline [extracellular] → H+ [cytoplasm] + L-proline [cytoplasm]
   Genes: KLMA_50040

16693. antiport: H+ vs L-proline [e]<=>[c] (r_1469_10_rvs)
   H+ [extracellular] + L-proline [cytoplasm] → H+ [cytoplasm] + L-proline [extracellular]
   Genes: KLMA_30001

16694. symport: H+, L-proline [e]=>[c] (r_1373_10)
   H+ [extracellular] + L-proline [extracellular] → H+ [cytoplasm] + L-proline [cytoplasm]
   Genes: KLMA_20833

16695. antiport: H+ vs L-proline [e]<=>[c] (r_1469_11_rvs)
   H+ [extracellular] + L-proline [cytoplasm] → H+ [cytoplasm] + L-proline [extracellular]
   Genes: KLMA_50001

16696. symport: H+, L-proline [e]=>[c] (r_1373_11)
   H+ [extracellular] + L-proline [extracellular] → H+ [cytoplasm] + L-proline [cytoplasm]
   Genes: KLMA_50637

16697. antiport: H+ vs L-proline [e]<=>[c] (r_1469_12_rvs)
   H+ [extracellular] + L-proline [cytoplasm] → H+ [cytoplasm] + L-proline [extracellular]
   Genes: KLMA_60558

16698. symport: H+, L-proline [e]=>[c] (r_1373_12)
   H+ [extracellular] + L-proline [extracellular] → H+ [cytoplasm] + L-proline [cytoplasm]
   Genes: KLMA_10106

16699. antiport: H+ vs L-proline [e]<=>[c] (r_1469_13_rvs)
   H+ [extracellular] + L-proline [cytoplasm] → H+ [cytoplasm] + L-proline [extracellular]
   Genes: KLMA_70001

16700. symport: H+, L-proline [e]=>[c] (r_1373_13)
   H+ [extracellular] + L-proline [extracellular] → H+ [cytoplasm] + L-proline [cytoplasm]
   Genes: KLMA_60074

16701. antiport: H+ vs L-proline [e]<=>[c] (r_1469_14_rvs)
   H+ [extracellular] + L-proline [cytoplasm] → H+ [cytoplasm] + L-proline [extracellular]
   Genes: KLMA_20366

16702. symport: H+, L-proline [e]=>[c] (r_1373_14)
   H+ [extracellular] + L-proline [extracellular] → H+ [cytoplasm] + L-proline [cytoplasm]
   Genes: KLMA_10394

16703. antiport: H+ vs L-proline [e]<=>[c] (r_1469_15_rvs)
   H+ [extracellular] + L-proline [cytoplasm] → H+ [cytoplasm] + L-proline [extracellular]
   Genes: KLMA_30073

16704. symport: H+, L-proline [e]=>[c] (r_1373_15)
   H+ [extracellular] + L-proline [extracellular] → H+ [cytoplasm] + L-proline [cytoplasm]
   Genes: KLMA_10071

16705. antiport: H+ vs L-proline [e]<=>[c] (r_1469_16_rvs)
   H+ [extracellular] + L-proline [cytoplasm] → H+ [cytoplasm] + L-proline [extracellular]
   Genes: KLMA_50233

16706. symport: H+, L-proline [e]=>[c] (r_1373_16)
   H+ [extracellular] + L-proline [extracellular] → H+ [cytoplasm] + L-proline [cytoplasm]
   Genes: KLMA_80054

16707. antiport: H+ vs L-proline [e]<=>[c] (r_1469_17_rvs)
   H+ [extracellular] + L-proline [cytoplasm] → H+ [cytoplasm] + L-proline [extracellular]
   Genes: KLMA_50232

16708. symport: H+, L-proline [e]=>[c] (r_1373_17)
   H+ [extracellular] + L-proline [extracellular] → H+ [cytoplasm] + L-proline [cytoplasm]
   Genes: KLMA_30509

16709. antiport: H+ vs L-proline [e]<=>[c] (r_1469_18_rvs)
   H+ [extracellular] + L-proline [cytoplasm] → H+ [cytoplasm] + L-proline [extracellular]
   Genes: KLMA_10532

16710. symport: H+, L-proline [e]=>[c] (r_1373_18)
   H+ [extracellular] + L-proline [extracellular] → H+ [cytoplasm] + L-proline [cytoplasm]
   Genes: KLMA_10107

16711. antiport: H+ vs L-proline [e]<=>[c] (r_1469_19_rvs)
   H+ [extracellular] + L-proline [cytoplasm] → H+ [cytoplasm] + L-proline [extracellular]
   Genes: KLMA_40096

16712. symport: H+, L-proline [e]=>[c] (r_1373_19)
   H+ [extracellular] + L-proline [extracellular] → H+ [cytoplasm] + L-proline [cytoplasm]
   Genes: KLMA_30073

16713. antiport: H+ vs L-proline [e]<=>[c] (r_1469_1_rvs)
   H+ [extracellular] + L-proline [cytoplasm] → H+ [cytoplasm] + L-proline [extracellular]
   Genes: KLMA_80174

16714. symport: H+, L-proline [e]=>[c] (r_1373_2)
   H+ [extracellular] + L-proline [extracellular] → H+ [cytoplasm] + L-proline [cytoplasm]
   Genes: KLMA_70214

16715. antiport: H+ vs L-proline [e]<=>[c] (r_1469_20_rvs)
   H+ [extracellular] + L-proline [cytoplasm] → H+ [cytoplasm] + L-proline [extracellular]
   Genes: KLMA_20544

16716. symport: H+, L-proline [e]=>[c] (r_1373_20)
   H+ [extracellular] + L-proline [extracellular] → H+ [cytoplasm] + L-proline [cytoplasm]
   Genes: KLMA_80416

16717. antiport: H+ vs L-proline [e]<=>[c] (r_1469_21_rvs)
   H+ [extracellular] + L-proline [cytoplasm] → H+ [cytoplasm] + L-proline [extracellular]
   Genes: KLMA_20151

16718. symport: H+, L-proline [e]=>[c] (r_1373_21)
   H+ [extracellular] + L-proline [extracellular] → H+ [cytoplasm] + L-proline [cytoplasm]
   Genes: KLMA_30017

16719. antiport: H+ vs L-proline [e]<=>[c] (r_1469_22_rvs)
   H+ [extracellular] + L-proline [cytoplasm] → H+ [cytoplasm] + L-proline [extracellular]
   Genes: KLMA_40084

16720. symport: H+, L-proline [e]=>[c] (r_1373_22)
   H+ [extracellular] + L-proline [extracellular] → H+ [cytoplasm] + L-proline [cytoplasm]
   Genes: KLMA_60221

16721. antiport: H+ vs L-proline [e]<=>[c] (r_1469_23_rvs)
   H+ [extracellular] + L-proline [cytoplasm] → H+ [cytoplasm] + L-proline [extracellular]
   Genes: KLMA_50139

16722. symport: H+, L-proline [e]=>[c] (r_1373_23)
   H+ [extracellular] + L-proline [extracellular] → H+ [cytoplasm] + L-proline [cytoplasm]
   Genes: KLMA_50232

16723. antiport: H+ vs L-proline [e]<=>[c] (r_1469_2_rvs)
   H+ [extracellular] + L-proline [cytoplasm] → H+ [cytoplasm] + L-proline [extracellular]
   Genes: KLMA_40123

16724. symport: H+, L-proline [e]=>[c] (r_1373_24)
   H+ [extracellular] + L-proline [extracellular] → H+ [cytoplasm] + L-proline [cytoplasm]
   Genes: KLMA_30352

16725. antiport: H+ vs L-proline [e]<=>[c] (r_1469_3_rvs)
   H+ [extracellular] + L-proline [cytoplasm] → H+ [cytoplasm] + L-proline [extracellular]
   Genes: KLMA_60074

16726. symport: H+, L-proline [e]=>[c] (r_1373_25)
   H+ [extracellular] + L-proline [extracellular] → H+ [cytoplasm] + L-proline [cytoplasm]
   Genes: KLMA_50507

16727. antiport: H+ vs L-proline [e]<=>[c] (r_1469_4_rvs)
   H+ [extracellular] + L-proline [cytoplasm] → H+ [cytoplasm] + L-proline [extracellular]
   Genes: KLMA_10789

16728. symport: H+, L-proline [e]=>[c] (r_1373_26)
   H+ [extracellular] + L-proline [extracellular] → H+ [cytoplasm] + L-proline [cytoplasm]
   Genes: KLMA_10532

16729. antiport: H+ vs L-proline [e]<=>[c] (r_1469_5_rvs)
   H+ [extracellular] + L-proline [cytoplasm] → H+ [cytoplasm] + L-proline [extracellular]
   Genes: KLMA_10394

16730. symport: H+, L-proline [e]=>[c] (r_1373_27)
   H+ [extracellular] + L-proline [extracellular] → H+ [cytoplasm] + L-proline [cytoplasm]
   Genes: KLMA_10386

16731. antiport: H+ vs L-proline [e]<=>[c] (r_1469_6_rvs)
   H+ [extracellular] + L-proline [cytoplasm] → H+ [cytoplasm] + L-proline [extracellular]
   Genes: KLMA_10071

16732. symport: H+, L-proline [e]=>[c] (r_1373_28)
   H+ [extracellular] + L-proline [extracellular] → H+ [cytoplasm] + L-proline [cytoplasm]
   Genes: KLMA_70384

16733. antiport: H+ vs L-proline [e]<=>[c] (r_1469_7_rvs)
   H+ [extracellular] + L-proline [cytoplasm] → H+ [cytoplasm] + L-proline [extracellular]
   Genes: KLMA_80054

16734. symport: H+, L-proline [e]=>[c] (r_1373_29)
   H+ [extracellular] + L-proline [extracellular] → H+ [cytoplasm] + L-proline [cytoplasm]
   Genes: KLMA_80006

16735. antiport: H+ vs L-proline [e]<=>[c] (r_1469_8_rvs)
   H+ [extracellular] + L-proline [cytoplasm] → H+ [cytoplasm] + L-proline [extracellular]
   Genes: KLMA_80071

16736. symport: H+, L-proline [e]=>[c] (r_1373_3)
   H+ [extracellular] + L-proline [extracellular] → H+ [cytoplasm] + L-proline [cytoplasm]
   Genes: KLMA_10102

16737. antiport: H+ vs L-proline [e]<=>[c] (r_1469_9_rvs)
   H+ [extracellular] + L-proline [cytoplasm] → H+ [cytoplasm] + L-proline [extracellular]
   Genes: KLMA_10009

16738. symport: H+, L-proline [e]=>[c] (r_1373_30)
   H+ [extracellular] + L-proline [extracellular] → H+ [cytoplasm] + L-proline [cytoplasm]
   Genes: KLMA_80007

16739. symport: H+, L-proline [e]=>[c] (r_1373_31)
   H+ [extracellular] + L-proline [extracellular] → H+ [cytoplasm] + L-proline [cytoplasm]
   Genes: KLMA_60557

16740. symport: H+, L-proline [e]=>[c] (r_1373_4)
   H+ [extracellular] + L-proline [extracellular] → H+ [cytoplasm] + L-proline [cytoplasm]
   Genes: KLMA_70424

16741. symport: H+, L-proline [e]=>[c] (r_1373_5)
   H+ [extracellular] + L-proline [extracellular] → H+ [cytoplasm] + L-proline [cytoplasm]
   Genes: KLMA_80233

16742. symport: H+, L-proline [e]=>[c] (r_1373_6)
   H+ [extracellular] + L-proline [extracellular] → H+ [cytoplasm] + L-proline [cytoplasm]
   Genes: KLMA_70152

16743. symport: H+, L-proline [e]=>[c] (r_1373_7)
   H+ [extracellular] + L-proline [extracellular] → H+ [cytoplasm] + L-proline [cytoplasm]
   Genes: KLMA_80122

16744. symport: H+, L-proline [e]=>[c] (r_1373_8)
   H+ [extracellular] + L-proline [extracellular] → H+ [cytoplasm] + L-proline [cytoplasm]
   Genes: KLMA_40123

16745. symport: H+, L-proline [e]=>[c] (r_1373_9)
   H+ [extracellular] + L-proline [extracellular] → H+ [cytoplasm] + L-proline [cytoplasm]
   Genes: KLMA_10005

16746. antiport: H+ vs L-proline [e]<=>[c] (r_1469_10_fwd)
   H+ [cytoplasm] + L-proline [extracellular] → H+ [extracellular] + L-proline [cytoplasm]
   Genes: KLMA_30001

16747. antiport: H+ vs L-proline [e]<=>[c] (r_1469_11_fwd)
   H+ [cytoplasm] + L-proline [extracellular] → H+ [extracellular] + L-proline [cytoplasm]
   Genes: KLMA_50001

16748. antiport: H+ vs L-proline [e]<=>[c] (r_1469_12_fwd)
   H+ [cytoplasm] + L-proline [extracellular] → H+ [extracellular] + L-proline [cytoplasm]
   Genes: KLMA_60558

16749. antiport: H+ vs L-proline [e]<=>[c] (r_1469_13_fwd)
   H+ [cytoplasm] + L-proline [extracellular] → H+ [extracellular] + L-proline [cytoplasm]
   Genes: KLMA_70001

16750. antiport: H+ vs L-proline [e]<=>[c] (r_1469_14_fwd)
   H+ [cytoplasm] + L-proline [extracellular] → H+ [extracellular] + L-proline [cytoplasm]
   Genes: KLMA_20366

16751. antiport: H+ vs L-proline [e]<=>[c] (r_1469_15_fwd)
   H+ [cytoplasm] + L-proline [extracellular] → H+ [extracellular] + L-proline [cytoplasm]
   Genes: KLMA_30073

16752. antiport: H+ vs L-proline [e]<=>[c] (r_1469_16_fwd)
   H+ [cytoplasm] + L-proline [extracellular] → H+ [extracellular] + L-proline [cytoplasm]
   Genes: KLMA_50233

16753. antiport: H+ vs L-proline [e]<=>[c] (r_1469_17_fwd)
   H+ [cytoplasm] + L-proline [extracellular] → H+ [extracellular] + L-proline [cytoplasm]
   Genes: KLMA_50232

16754. antiport: H+ vs L-proline [e]<=>[c] (r_1469_18_fwd)
   H+ [cytoplasm] + L-proline [extracellular] → H+ [extracellular] + L-proline [cytoplasm]
   Genes: KLMA_10532

16755. antiport: H+ vs L-proline [e]<=>[c] (r_1469_19_fwd)
   H+ [cytoplasm] + L-proline [extracellular] → H+ [extracellular] + L-proline [cytoplasm]
   Genes: KLMA_40096

16756. antiport: H+ vs L-proline [e]<=>[c] (r_1469_1_fwd)
   H+ [cytoplasm] + L-proline [extracellular] → H+ [extracellular] + L-proline [cytoplasm]
   Genes: KLMA_80174

16757. antiport: H+ vs L-proline [e]<=>[c] (r_1469_20_fwd)
   H+ [cytoplasm] + L-proline [extracellular] → H+ [extracellular] + L-proline [cytoplasm]
   Genes: KLMA_20544

16758. antiport: H+ vs L-proline [e]<=>[c] (r_1469_21_fwd)
   H+ [cytoplasm] + L-proline [extracellular] → H+ [extracellular] + L-proline [cytoplasm]
   Genes: KLMA_20151

16759. antiport: H+ vs L-proline [e]<=>[c] (r_1469_22_fwd)
   H+ [cytoplasm] + L-proline [extracellular] → H+ [extracellular] + L-proline [cytoplasm]
   Genes: KLMA_40084

16760. antiport: H+ vs L-proline [e]<=>[c] (r_1469_23_fwd)
   H+ [cytoplasm] + L-proline [extracellular] → H+ [extracellular] + L-proline [cytoplasm]
   Genes: KLMA_50139

16761. antiport: H+ vs L-proline [e]<=>[c] (r_1469_2_fwd)
   H+ [cytoplasm] + L-proline [extracellular] → H+ [extracellular] + L-proline [cytoplasm]
   Genes: KLMA_40123

16762. antiport: H+ vs L-proline [e]<=>[c] (r_1469_3_fwd)
   H+ [cytoplasm] + L-proline [extracellular] → H+ [extracellular] + L-proline [cytoplasm]
   Genes: KLMA_60074

16763. antiport: H+ vs L-proline [e]<=>[c] (r_1469_4_fwd)
   H+ [cytoplasm] + L-proline [extracellular] → H+ [extracellular] + L-proline [cytoplasm]
   Genes: KLMA_10789

16764. antiport: H+ vs L-proline [e]<=>[c] (r_1469_5_fwd)
   H+ [cytoplasm] + L-proline [extracellular] → H+ [extracellular] + L-proline [cytoplasm]
   Genes: KLMA_10394

16765. antiport: H+ vs L-proline [e]<=>[c] (r_1469_6_fwd)
   H+ [cytoplasm] + L-proline [extracellular] → H+ [extracellular] + L-proline [cytoplasm]
   Genes: KLMA_10071

16766. antiport: H+ vs L-proline [e]<=>[c] (r_1469_7_fwd)
   H+ [cytoplasm] + L-proline [extracellular] → H+ [extracellular] + L-proline [cytoplasm]
   Genes: KLMA_80054

16767. antiport: H+ vs L-proline [e]<=>[c] (r_1469_8_fwd)
   H+ [cytoplasm] + L-proline [extracellular] → H+ [extracellular] + L-proline [cytoplasm]
   Genes: KLMA_80071

16768. antiport: H+ vs L-proline [e]<=>[c] (r_1469_9_fwd)
   H+ [cytoplasm] + L-proline [extracellular] → H+ [extracellular] + L-proline [cytoplasm]
   Genes: KLMA_10009

16769. active diffusion: L-tryptophan [c]=>[e] (r_1270_1)
   ATP [cytoplasm] + H2O [cytoplasm] + L-tryptophan [cytoplasm] → H+ [cytoplasm] + ADP [cytoplasm] + phosphate [cytoplasm] + L-tryptophan [extracellular]
   Genes: KLMA_20471

16770. active diffusion: L-tryptophan [e]=>[c] (r_1271_1)
   ATP [cytoplasm] + H2O [cytoplasm] + L-tryptophan [extracellular] → H+ [cytoplasm] + ADP [cytoplasm] + phosphate [cytoplasm] + L-tryptophan [cytoplasm]
   Genes: KLMA_10655

16771. active diffusion: L-tryptophan [c]=>[e] (r_1270_2)
   ATP [cytoplasm] + H2O [cytoplasm] + L-tryptophan [cytoplasm] → H+ [cytoplasm] + ADP [cytoplasm] + phosphate [cytoplasm] + L-tryptophan [extracellular]
   Genes: KLMA_10655

16772. active diffusion: L-tryptophan [e]=>[c] (r_1271_2)
   ATP [cytoplasm] + H2O [cytoplasm] + L-tryptophan [extracellular] → H+ [cytoplasm] + ADP [cytoplasm] + phosphate [cytoplasm] + L-tryptophan [cytoplasm]
   Genes: KLMA_40244

16773. active diffusion: L-tryptophan [c]=>[e] (r_1270_3)
   ATP [cytoplasm] + H2O [cytoplasm] + L-tryptophan [cytoplasm] → H+ [cytoplasm] + ADP [cytoplasm] + phosphate [cytoplasm] + L-tryptophan [extracellular]
   Genes: KLMA_40244

16774. active diffusion: L-tryptophan [e]=>[c] (r_1271_3)
   ATP [cytoplasm] + H2O [cytoplasm] + L-tryptophan [extracellular] → H+ [cytoplasm] + ADP [cytoplasm] + phosphate [cytoplasm] + L-tryptophan [cytoplasm]
   Genes: KLMA_40245

16775. active diffusion: L-tryptophan [c]=>[e] (r_1270_4)
   ATP [cytoplasm] + H2O [cytoplasm] + L-tryptophan [cytoplasm] → H+ [cytoplasm] + ADP [cytoplasm] + phosphate [cytoplasm] + L-tryptophan [extracellular]
   Genes: KLMA_40245

16776. active diffusion: L-tryptophan [e]=>[c] (r_1271_4)
   ATP [cytoplasm] + H2O [cytoplasm] + L-tryptophan [extracellular] → H+ [cytoplasm] + ADP [cytoplasm] + phosphate [cytoplasm] + L-tryptophan [cytoplasm]
   Genes: KLMA_10653

16777. active diffusion: L-tryptophan [c]=>[e] (r_1270_5)
   ATP [cytoplasm] + H2O [cytoplasm] + L-tryptophan [cytoplasm] → H+ [cytoplasm] + ADP [cytoplasm] + phosphate [cytoplasm] + L-tryptophan [extracellular]
   Genes: KLMA_10653

16778. symport: H+, L-tryptophan [e]=>[c] (r_1377_1)
   H+ [extracellular] + L-tryptophan [extracellular] → H+ [cytoplasm] + L-tryptophan [cytoplasm]
   Genes: KLMA_50040

16779. antiport: H+ vs L-tryptophan [e]<=>[c] (r_1473_10_rvs)
   L-tryptophan [cytoplasm] + H+ [extracellular] → H+ [cytoplasm] + L-tryptophan [extracellular]
   Genes: KLMA_30001

16780. symport: H+, L-tryptophan [e]=>[c] (r_1377_10)
   H+ [extracellular] + L-tryptophan [extracellular] → H+ [cytoplasm] + L-tryptophan [cytoplasm]
   Genes: KLMA_10005

16781. antiport: H+ vs L-tryptophan [e]<=>[c] (r_1473_11_rvs)
   L-tryptophan [cytoplasm] + H+ [extracellular] → H+ [cytoplasm] + L-tryptophan [extracellular]
   Genes: KLMA_50001

16782. symport: H+, L-tryptophan [e]=>[c] (r_1377_11)
   H+ [extracellular] + L-tryptophan [extracellular] → H+ [cytoplasm] + L-tryptophan [cytoplasm]
   Genes: KLMA_20833

16783. antiport: H+ vs L-tryptophan [e]<=>[c] (r_1473_12_rvs)
   L-tryptophan [cytoplasm] + H+ [extracellular] → H+ [cytoplasm] + L-tryptophan [extracellular]
   Genes: KLMA_60558

16784. symport: H+, L-tryptophan [e]=>[c] (r_1377_12)
   H+ [extracellular] + L-tryptophan [extracellular] → H+ [cytoplasm] + L-tryptophan [cytoplasm]
   Genes: KLMA_50637

16785. antiport: H+ vs L-tryptophan [e]<=>[c] (r_1473_13_rvs)
   L-tryptophan [cytoplasm] + H+ [extracellular] → H+ [cytoplasm] + L-tryptophan [extracellular]
   Genes: KLMA_70001

16786. symport: H+, L-tryptophan [e]=>[c] (r_1377_13)
   H+ [extracellular] + L-tryptophan [extracellular] → H+ [cytoplasm] + L-tryptophan [cytoplasm]
   Genes: KLMA_10106

16787. antiport: H+ vs L-tryptophan [e]<=>[c] (r_1473_14_rvs)
   L-tryptophan [cytoplasm] + H+ [extracellular] → H+ [cytoplasm] + L-tryptophan [extracellular]
   Genes: KLMA_20366

16788. symport: H+, L-tryptophan [e]=>[c] (r_1377_14)
   H+ [extracellular] + L-tryptophan [extracellular] → H+ [cytoplasm] + L-tryptophan [cytoplasm]
   Genes: KLMA_60074

16789. antiport: H+ vs L-tryptophan [e]<=>[c] (r_1473_15_rvs)
   L-tryptophan [cytoplasm] + H+ [extracellular] → H+ [cytoplasm] + L-tryptophan [extracellular]
   Genes: KLMA_30073

16790. symport: H+, L-tryptophan [e]=>[c] (r_1377_15)
   H+ [extracellular] + L-tryptophan [extracellular] → H+ [cytoplasm] + L-tryptophan [cytoplasm]
   Genes: KLMA_10394

16791. antiport: H+ vs L-tryptophan [e]<=>[c] (r_1473_16_rvs)
   L-tryptophan [cytoplasm] + H+ [extracellular] → H+ [cytoplasm] + L-tryptophan [extracellular]
   Genes: KLMA_80416

16792. symport: H+, L-tryptophan [e]=>[c] (r_1377_16)
   H+ [extracellular] + L-tryptophan [extracellular] → H+ [cytoplasm] + L-tryptophan [cytoplasm]
   Genes: KLMA_10071

16793. antiport: H+ vs L-tryptophan [e]<=>[c] (r_1473_17_rvs)
   L-tryptophan [cytoplasm] + H+ [extracellular] → H+ [cytoplasm] + L-tryptophan [extracellular]
   Genes: KLMA_50233

16794. symport: H+, L-tryptophan [e]=>[c] (r_1377_17)
   H+ [extracellular] + L-tryptophan [extracellular] → H+ [cytoplasm] + L-tryptophan [cytoplasm]
   Genes: KLMA_80054

16795. antiport: H+ vs L-tryptophan [e]<=>[c] (r_1473_18_rvs)
   L-tryptophan [cytoplasm] + H+ [extracellular] → H+ [cytoplasm] + L-tryptophan [extracellular]
   Genes: KLMA_50232

16796. symport: H+, L-tryptophan [e]=>[c] (r_1377_18)
   H+ [extracellular] + L-tryptophan [extracellular] → H+ [cytoplasm] + L-tryptophan [cytoplasm]
   Genes: KLMA_30509

16797. antiport: H+ vs L-tryptophan [e]<=>[c] (r_1473_19_rvs)
   L-tryptophan [cytoplasm] + H+ [extracellular] → H+ [cytoplasm] + L-tryptophan [extracellular]
   Genes: KLMA_10532

16798. symport: H+, L-tryptophan [e]=>[c] (r_1377_19)
   H+ [extracellular] + L-tryptophan [extracellular] → H+ [cytoplasm] + L-tryptophan [cytoplasm]
   Genes: KLMA_10107

16799. antiport: H+ vs L-tryptophan [e]<=>[c] (r_1473_1_rvs)
   L-tryptophan [cytoplasm] + H+ [extracellular] → H+ [cytoplasm] + L-tryptophan [extracellular]
   Genes: KLMA_80174

16800. symport: H+, L-tryptophan [e]=>[c] (r_1377_2)
   H+ [extracellular] + L-tryptophan [extracellular] → H+ [cytoplasm] + L-tryptophan [cytoplasm]
   Genes: KLMA_70214

16801. antiport: H+ vs L-tryptophan [e]<=>[c] (r_1473_20_rvs)
   L-tryptophan [cytoplasm] + H+ [extracellular] → H+ [cytoplasm] + L-tryptophan [extracellular]
   Genes: KLMA_40096

16802. symport: H+, L-tryptophan [e]=>[c] (r_1377_20)
   H+ [extracellular] + L-tryptophan [extracellular] → H+ [cytoplasm] + L-tryptophan [cytoplasm]
   Genes: KLMA_30073

16803. antiport: H+ vs L-tryptophan [e]<=>[c] (r_1473_21_rvs)
   L-tryptophan [cytoplasm] + H+ [extracellular] → H+ [cytoplasm] + L-tryptophan [extracellular]
   Genes: KLMA_20544

16804. symport: H+, L-tryptophan [e]=>[c] (r_1377_21)
   H+ [extracellular] + L-tryptophan [extracellular] → H+ [cytoplasm] + L-tryptophan [cytoplasm]
   Genes: KLMA_80416

16805. antiport: H+ vs L-tryptophan [e]<=>[c] (r_1473_22_rvs)
   L-tryptophan [cytoplasm] + H+ [extracellular] → H+ [cytoplasm] + L-tryptophan [extracellular]
   Genes: KLMA_20151

16806. symport: H+, L-tryptophan [e]=>[c] (r_1377_22)
   H+ [extracellular] + L-tryptophan [extracellular] → H+ [cytoplasm] + L-tryptophan [cytoplasm]
   Genes: KLMA_30017

16807. antiport: H+ vs L-tryptophan [e]<=>[c] (r_1473_23_rvs)
   L-tryptophan [cytoplasm] + H+ [extracellular] → H+ [cytoplasm] + L-tryptophan [extracellular]
   Genes: KLMA_40084

16808. symport: H+, L-tryptophan [e]=>[c] (r_1377_23)
   H+ [extracellular] + L-tryptophan [extracellular] → H+ [cytoplasm] + L-tryptophan [cytoplasm]
   Genes: KLMA_60221

16809. antiport: H+ vs L-tryptophan [e]<=>[c] (r_1473_24_rvs)
   L-tryptophan [cytoplasm] + H+ [extracellular] → H+ [cytoplasm] + L-tryptophan [extracellular]
   Genes: KLMA_50139

16810. symport: H+, L-tryptophan [e]=>[c] (r_1377_24)
   H+ [extracellular] + L-tryptophan [extracellular] → H+ [cytoplasm] + L-tryptophan [cytoplasm]
   Genes: KLMA_50232

16811. antiport: H+ vs L-tryptophan [e]<=>[c] (r_1473_2_rvs)
   L-tryptophan [cytoplasm] + H+ [extracellular] → H+ [cytoplasm] + L-tryptophan [extracellular]
   Genes: KLMA_40123

16812. symport: H+, L-tryptophan [e]=>[c] (r_1377_25)
   H+ [extracellular] + L-tryptophan [extracellular] → H+ [cytoplasm] + L-tryptophan [cytoplasm]
   Genes: KLMA_30352

16813. antiport: H+ vs L-tryptophan [e]<=>[c] (r_1473_3_rvs)
   L-tryptophan [cytoplasm] + H+ [extracellular] → H+ [cytoplasm] + L-tryptophan [extracellular]
   Genes: KLMA_60074

16814. symport: H+, L-tryptophan [e]=>[c] (r_1377_26)
   H+ [extracellular] + L-tryptophan [extracellular] → H+ [cytoplasm] + L-tryptophan [cytoplasm]
   Genes: KLMA_50507

16815. antiport: H+ vs L-tryptophan [e]<=>[c] (r_1473_4_rvs)
   L-tryptophan [cytoplasm] + H+ [extracellular] → H+ [cytoplasm] + L-tryptophan [extracellular]
   Genes: KLMA_10789

16816. symport: H+, L-tryptophan [e]=>[c] (r_1377_27)
   H+ [extracellular] + L-tryptophan [extracellular] → H+ [cytoplasm] + L-tryptophan [cytoplasm]
   Genes: KLMA_10532

16817. antiport: H+ vs L-tryptophan [e]<=>[c] (r_1473_5_rvs)
   L-tryptophan [cytoplasm] + H+ [extracellular] → H+ [cytoplasm] + L-tryptophan [extracellular]
   Genes: KLMA_10394

16818. symport: H+, L-tryptophan [e]=>[c] (r_1377_28)
   H+ [extracellular] + L-tryptophan [extracellular] → H+ [cytoplasm] + L-tryptophan [cytoplasm]
   Genes: KLMA_10386

16819. antiport: H+ vs L-tryptophan [e]<=>[c] (r_1473_6_rvs)
   L-tryptophan [cytoplasm] + H+ [extracellular] → H+ [cytoplasm] + L-tryptophan [extracellular]
   Genes: KLMA_10071

16820. symport: H+, L-tryptophan [e]=>[c] (r_1377_29)
   H+ [extracellular] + L-tryptophan [extracellular] → H+ [cytoplasm] + L-tryptophan [cytoplasm]
   Genes: KLMA_70384

16821. antiport: H+ vs L-tryptophan [e]<=>[c] (r_1473_7_rvs)
   L-tryptophan [cytoplasm] + H+ [extracellular] → H+ [cytoplasm] + L-tryptophan [extracellular]
   Genes: KLMA_80054

16822. symport: H+, L-tryptophan [e]=>[c] (r_1377_3)
   H+ [extracellular] + L-tryptophan [extracellular] → H+ [cytoplasm] + L-tryptophan [cytoplasm]
   Genes: KLMA_20681

16823. antiport: H+ vs L-tryptophan [e]<=>[c] (r_1473_8_rvs)
   L-tryptophan [cytoplasm] + H+ [extracellular] → H+ [cytoplasm] + L-tryptophan [extracellular]
   Genes: KLMA_80071

16824. symport: H+, L-tryptophan [e]=>[c] (r_1377_30)
   H+ [extracellular] + L-tryptophan [extracellular] → H+ [cytoplasm] + L-tryptophan [cytoplasm]
   Genes: KLMA_80006

16825. antiport: H+ vs L-tryptophan [e]<=>[c] (r_1473_9_rvs)
   L-tryptophan [cytoplasm] + H+ [extracellular] → H+ [cytoplasm] + L-tryptophan [extracellular]
   Genes: KLMA_10009

16826. symport: H+, L-tryptophan [e]=>[c] (r_1377_31)
   H+ [extracellular] + L-tryptophan [extracellular] → H+ [cytoplasm] + L-tryptophan [cytoplasm]
   Genes: KLMA_80007

16827. symport: H+, L-tryptophan [e]=>[c] (r_1377_32)
   H+ [extracellular] + L-tryptophan [extracellular] → H+ [cytoplasm] + L-tryptophan [cytoplasm]
   Genes: KLMA_60557

16828. symport: H+, L-tryptophan [e]=>[c] (r_1377_4)
   H+ [extracellular] + L-tryptophan [extracellular] → H+ [cytoplasm] + L-tryptophan [cytoplasm]
   Genes: KLMA_10102

16829. symport: H+, L-tryptophan [e]=>[c] (r_1377_5)
   H+ [extracellular] + L-tryptophan [extracellular] → H+ [cytoplasm] + L-tryptophan [cytoplasm]
   Genes: KLMA_70424

16830. symport: H+, L-tryptophan [e]=>[c] (r_1377_6)
   H+ [extracellular] + L-tryptophan [extracellular] → H+ [cytoplasm] + L-tryptophan [cytoplasm]
   Genes: KLMA_80233

16831. symport: H+, L-tryptophan [e]=>[c] (r_1377_7)
   H+ [extracellular] + L-tryptophan [extracellular] → H+ [cytoplasm] + L-tryptophan [cytoplasm]
   Genes: KLMA_70152

16832. symport: H+, L-tryptophan [e]=>[c] (r_1377_8)
   H+ [extracellular] + L-tryptophan [extracellular] → H+ [cytoplasm] + L-tryptophan [cytoplasm]
   Genes: KLMA_80122

16833. symport: H+, L-tryptophan [e]=>[c] (r_1377_9)
   H+ [extracellular] + L-tryptophan [extracellular] → H+ [cytoplasm] + L-tryptophan [cytoplasm]
   Genes: KLMA_40123

16834. antiport: H+ vs L-tryptophan [e]<=>[c] (r_1473_10_fwd)
   H+ [cytoplasm] + L-tryptophan [extracellular] → L-tryptophan [cytoplasm] + H+ [extracellular]
   Genes: KLMA_30001

16835. antiport: H+ vs L-tryptophan [e]<=>[c] (r_1473_11_fwd)
   H+ [cytoplasm] + L-tryptophan [extracellular] → L-tryptophan [cytoplasm] + H+ [extracellular]
   Genes: KLMA_50001

16836. antiport: H+ vs L-tryptophan [e]<=>[c] (r_1473_12_fwd)
   H+ [cytoplasm] + L-tryptophan [extracellular] → L-tryptophan [cytoplasm] + H+ [extracellular]
   Genes: KLMA_60558

16837. antiport: H+ vs L-tryptophan [e]<=>[c] (r_1473_13_fwd)
   H+ [cytoplasm] + L-tryptophan [extracellular] → L-tryptophan [cytoplasm] + H+ [extracellular]
   Genes: KLMA_70001

16838. antiport: H+ vs L-tryptophan [e]<=>[c] (r_1473_14_fwd)
   H+ [cytoplasm] + L-tryptophan [extracellular] → L-tryptophan [cytoplasm] + H+ [extracellular]
   Genes: KLMA_20366

16839. antiport: H+ vs L-tryptophan [e]<=>[c] (r_1473_15_fwd)
   H+ [cytoplasm] + L-tryptophan [extracellular] → L-tryptophan [cytoplasm] + H+ [extracellular]
   Genes: KLMA_30073

16840. antiport: H+ vs L-tryptophan [e]<=>[c] (r_1473_16_fwd)
   H+ [cytoplasm] + L-tryptophan [extracellular] → L-tryptophan [cytoplasm] + H+ [extracellular]
   Genes: KLMA_80416

16841. antiport: H+ vs L-tryptophan [e]<=>[c] (r_1473_17_fwd)
   H+ [cytoplasm] + L-tryptophan [extracellular] → L-tryptophan [cytoplasm] + H+ [extracellular]
   Genes: KLMA_50233

16842. antiport: H+ vs L-tryptophan [e]<=>[c] (r_1473_18_fwd)
   H+ [cytoplasm] + L-tryptophan [extracellular] → L-tryptophan [cytoplasm] + H+ [extracellular]
   Genes: KLMA_50232

16843. antiport: H+ vs L-tryptophan [e]<=>[c] (r_1473_19_fwd)
   H+ [cytoplasm] + L-tryptophan [extracellular] → L-tryptophan [cytoplasm] + H+ [extracellular]
   Genes: KLMA_10532

16844. antiport: H+ vs L-tryptophan [e]<=>[c] (r_1473_1_fwd)
   H+ [cytoplasm] + L-tryptophan [extracellular] → L-tryptophan [cytoplasm] + H+ [extracellular]
   Genes: KLMA_80174

16845. antiport: H+ vs L-tryptophan [e]<=>[c] (r_1473_20_fwd)
   H+ [cytoplasm] + L-tryptophan [extracellular] → L-tryptophan [cytoplasm] + H+ [extracellular]
   Genes: KLMA_40096

16846. antiport: H+ vs L-tryptophan [e]<=>[c] (r_1473_21_fwd)
   H+ [cytoplasm] + L-tryptophan [extracellular] → L-tryptophan [cytoplasm] + H+ [extracellular]
   Genes: KLMA_20544

16847. antiport: H+ vs L-tryptophan [e]<=>[c] (r_1473_22_fwd)
   H+ [cytoplasm] + L-tryptophan [extracellular] → L-tryptophan [cytoplasm] + H+ [extracellular]
   Genes: KLMA_20151

16848. antiport: H+ vs L-tryptophan [e]<=>[c] (r_1473_23_fwd)
   H+ [cytoplasm] + L-tryptophan [extracellular] → L-tryptophan [cytoplasm] + H+ [extracellular]
   Genes: KLMA_40084

16849. antiport: H+ vs L-tryptophan [e]<=>[c] (r_1473_24_fwd)
   H+ [cytoplasm] + L-tryptophan [extracellular] → L-tryptophan [cytoplasm] + H+ [extracellular]
   Genes: KLMA_50139

16850. antiport: H+ vs L-tryptophan [e]<=>[c] (r_1473_2_fwd)
   H+ [cytoplasm] + L-tryptophan [extracellular] → L-tryptophan [cytoplasm] + H+ [extracellular]
   Genes: KLMA_40123

16851. antiport: H+ vs L-tryptophan [e]<=>[c] (r_1473_3_fwd)
   H+ [cytoplasm] + L-tryptophan [extracellular] → L-tryptophan [cytoplasm] + H+ [extracellular]
   Genes: KLMA_60074

16852. antiport: H+ vs L-tryptophan [e]<=>[c] (r_1473_4_fwd)
   H+ [cytoplasm] + L-tryptophan [extracellular] → L-tryptophan [cytoplasm] + H+ [extracellular]
   Genes: KLMA_10789

16853. antiport: H+ vs L-tryptophan [e]<=>[c] (r_1473_5_fwd)
   H+ [cytoplasm] + L-tryptophan [extracellular] → L-tryptophan [cytoplasm] + H+ [extracellular]
   Genes: KLMA_10394

16854. antiport: H+ vs L-tryptophan [e]<=>[c] (r_1473_6_fwd)
   H+ [cytoplasm] + L-tryptophan [extracellular] → L-tryptophan [cytoplasm] + H+ [extracellular]
   Genes: KLMA_10071

16855. antiport: H+ vs L-tryptophan [e]<=>[c] (r_1473_7_fwd)
   H+ [cytoplasm] + L-tryptophan [extracellular] → L-tryptophan [cytoplasm] + H+ [extracellular]
   Genes: KLMA_80054

16856. antiport: H+ vs L-tryptophan [e]<=>[c] (r_1473_8_fwd)
   H+ [cytoplasm] + L-tryptophan [extracellular] → L-tryptophan [cytoplasm] + H+ [extracellular]
   Genes: KLMA_80071

16857. antiport: H+ vs L-tryptophan [e]<=>[c] (r_1473_9_fwd)
   H+ [cytoplasm] + L-tryptophan [extracellular] → L-tryptophan [cytoplasm] + H+ [extracellular]
   Genes: KLMA_10009

16858. active diffusion: L-tyrosine [c]=>[e] (r_1272_1)
   ATP [cytoplasm] + H2O [cytoplasm] + L-tyrosine [cytoplasm] → H+ [cytoplasm] + ADP [cytoplasm] + phosphate [cytoplasm] + L-tyrosine [extracellular]
   Genes: KLMA_20471

16859. active diffusion: L-tyrosine [e]=>[c] (r_1273_1)
   ATP [cytoplasm] + H2O [cytoplasm] + L-tyrosine [extracellular] → H+ [cytoplasm] + ADP [cytoplasm] + phosphate [cytoplasm] + L-tyrosine [cytoplasm]
   Genes: KLMA_10655

16860. active diffusion: L-tyrosine [c]=>[e] (r_1272_2)
   ATP [cytoplasm] + H2O [cytoplasm] + L-tyrosine [cytoplasm] → H+ [cytoplasm] + ADP [cytoplasm] + phosphate [cytoplasm] + L-tyrosine [extracellular]
   Genes: KLMA_10655

16861. active diffusion: L-tyrosine [e]=>[c] (r_1273_2)
   ATP [cytoplasm] + H2O [cytoplasm] + L-tyrosine [extracellular] → H+ [cytoplasm] + ADP [cytoplasm] + phosphate [cytoplasm] + L-tyrosine [cytoplasm]
   Genes: KLMA_40244

16862. active diffusion: L-tyrosine [c]=>[e] (r_1272_3)
   ATP [cytoplasm] + H2O [cytoplasm] + L-tyrosine [cytoplasm] → H+ [cytoplasm] + ADP [cytoplasm] + phosphate [cytoplasm] + L-tyrosine [extracellular]
   Genes: KLMA_40244

16863. active diffusion: L-tyrosine [e]=>[c] (r_1273_3)
   ATP [cytoplasm] + H2O [cytoplasm] + L-tyrosine [extracellular] → H+ [cytoplasm] + ADP [cytoplasm] + phosphate [cytoplasm] + L-tyrosine [cytoplasm]
   Genes: KLMA_40245

16864. active diffusion: L-tyrosine [c]=>[e] (r_1272_4)
   ATP [cytoplasm] + H2O [cytoplasm] + L-tyrosine [cytoplasm] → H+ [cytoplasm] + ADP [cytoplasm] + phosphate [cytoplasm] + L-tyrosine [extracellular]
   Genes: KLMA_40245

16865. active diffusion: L-tyrosine [e]=>[c] (r_1273_4)
   ATP [cytoplasm] + H2O [cytoplasm] + L-tyrosine [extracellular] → H+ [cytoplasm] + ADP [cytoplasm] + phosphate [cytoplasm] + L-tyrosine [cytoplasm]
   Genes: KLMA_10653

16866. active diffusion: L-tyrosine [c]=>[e] (r_1272_5)
   ATP [cytoplasm] + H2O [cytoplasm] + L-tyrosine [cytoplasm] → H+ [cytoplasm] + ADP [cytoplasm] + phosphate [cytoplasm] + L-tyrosine [extracellular]
   Genes: KLMA_10653

16867. symport: H+, L-tyrosine [e]=>[c] (r_1378_1)
   H+ [extracellular] + L-tyrosine [extracellular] → H+ [cytoplasm] + L-tyrosine [cytoplasm]
   Genes: KLMA_50040

16868. antiport: H+ vs L-tyrosine [e]<=>[c] (r_1474_10_rvs)
   H+ [extracellular] + L-tyrosine [cytoplasm] → H+ [cytoplasm] + L-tyrosine [extracellular]
   Genes: KLMA_30001

16869. symport: H+, L-tyrosine [e]=>[c] (r_1378_10)
   H+ [extracellular] + L-tyrosine [extracellular] → H+ [cytoplasm] + L-tyrosine [cytoplasm]
   Genes: KLMA_10005

16870. antiport: H+ vs L-tyrosine [e]<=>[c] (r_1474_11_rvs)
   H+ [extracellular] + L-tyrosine [cytoplasm] → H+ [cytoplasm] + L-tyrosine [extracellular]
   Genes: KLMA_50001

16871. symport: H+, L-tyrosine [e]=>[c] (r_1378_11)
   H+ [extracellular] + L-tyrosine [extracellular] → H+ [cytoplasm] + L-tyrosine [cytoplasm]
   Genes: KLMA_20833

16872. antiport: H+ vs L-tyrosine [e]<=>[c] (r_1474_12_rvs)
   H+ [extracellular] + L-tyrosine [cytoplasm] → H+ [cytoplasm] + L-tyrosine [extracellular]
   Genes: KLMA_60558

16873. symport: H+, L-tyrosine [e]=>[c] (r_1378_12)
   H+ [extracellular] + L-tyrosine [extracellular] → H+ [cytoplasm] + L-tyrosine [cytoplasm]
   Genes: KLMA_50637

16874. antiport: H+ vs L-tyrosine [e]<=>[c] (r_1474_13_rvs)
   H+ [extracellular] + L-tyrosine [cytoplasm] → H+ [cytoplasm] + L-tyrosine [extracellular]
   Genes: KLMA_70001

16875. symport: H+, L-tyrosine [e]=>[c] (r_1378_13)
   H+ [extracellular] + L-tyrosine [extracellular] → H+ [cytoplasm] + L-tyrosine [cytoplasm]
   Genes: KLMA_10106

16876. antiport: H+ vs L-tyrosine [e]<=>[c] (r_1474_14_rvs)
   H+ [extracellular] + L-tyrosine [cytoplasm] → H+ [cytoplasm] + L-tyrosine [extracellular]
   Genes: KLMA_20366

16877. symport: H+, L-tyrosine [e]=>[c] (r_1378_14)
   H+ [extracellular] + L-tyrosine [extracellular] → H+ [cytoplasm] + L-tyrosine [cytoplasm]
   Genes: KLMA_60074

16878. antiport: H+ vs L-tyrosine [e]<=>[c] (r_1474_15_rvs)
   H+ [extracellular] + L-tyrosine [cytoplasm] → H+ [cytoplasm] + L-tyrosine [extracellular]
   Genes: KLMA_30073

16879. symport: H+, L-tyrosine [e]=>[c] (r_1378_15)
   H+ [extracellular] + L-tyrosine [extracellular] → H+ [cytoplasm] + L-tyrosine [cytoplasm]
   Genes: KLMA_10394

16880. antiport: H+ vs L-tyrosine [e]<=>[c] (r_1474_16_rvs)
   H+ [extracellular] + L-tyrosine [cytoplasm] → H+ [cytoplasm] + L-tyrosine [extracellular]
   Genes: KLMA_80416

16881. symport: H+, L-tyrosine [e]=>[c] (r_1378_16)
   H+ [extracellular] + L-tyrosine [extracellular] → H+ [cytoplasm] + L-tyrosine [cytoplasm]
   Genes: KLMA_10071

16882. antiport: H+ vs L-tyrosine [e]<=>[c] (r_1474_17_rvs)
   H+ [extracellular] + L-tyrosine [cytoplasm] → H+ [cytoplasm] + L-tyrosine [extracellular]
   Genes: KLMA_50233

16883. symport: H+, L-tyrosine [e]=>[c] (r_1378_17)
   H+ [extracellular] + L-tyrosine [extracellular] → H+ [cytoplasm] + L-tyrosine [cytoplasm]
   Genes: KLMA_80054